I46 (AGStecher/OMM12-Resource): lupulone and humulone biosynthesis
Organism: [Clostridium] innocuum
3 reactions.

- ATP + CoA + Acetate → PPi + H+ + AMP + Acetyl-CoA in the cytosol. Acetate:CoA ligase (AMP-forming) (EC 6.2.1.1), no gene assigned.
- ATP + Acetate → PPi + Acetyl adenylate in the cytosol. ATP:acetate adenylyltransferase (EC 6.2.1.1), no gene assigned.
- CoA + Acetyl adenylate → H+ + AMP + Acetyl-CoA in the cytosol. acetyl adenylate:CoA acetyltransferase (EC 6.2.1.1), no gene assigned.